One subsystem of ecModel (SysBioChalmers/EnzymeConstrained_humanModels), a genome-scale metabolic model of Homo sapiens: 88 reactions and 33 genes.

1. (arm)
   2 GSH + H2O2 → pmet_HMR_4120  (extracellular)
   Genes: GPX7 or PRDX1 or PRDX6 or PRDX5 or GPX8 or PRDX3 or GPX4 or PRDX2 or GPX2 or GPX6 or GPX3 or GPX5 or GPX1

2. (No1)
   4.1459e-07 prot_Q96SL4 + pmet_HMR_4120 → GSSG + 2 H2O  (extracellular)
   Genes: GPX7

3. (No2)
   2.9026e-07 prot_Q06830 + pmet_HMR_4120 → GSSG + 2 H2O  (extracellular)
   Genes: PRDX1

4. (No3)
   2.9026e-07 prot_P30041 + pmet_HMR_4120 → GSSG + 2 H2O  (extracellular)
   Genes: PRDX6

5. (No4)
   2.9026e-07 prot_P30044 + pmet_HMR_4120 → GSSG + 2 H2O  (extracellular)
   Genes: PRDX5

6. (No5)
   4.1459e-07 prot_Q8TED1 + pmet_HMR_4120 → GSSG + 2 H2O  (extracellular)
   Genes: GPX8

7. (No6)
   2.9026e-07 prot_P30048 + pmet_HMR_4120 → GSSG + 2 H2O  (extracellular)
   Genes: PRDX3

8. (No7)
   3.0525e-06 prot_P36969 + pmet_HMR_4120 → GSSG + 2 H2O  (extracellular)
   Genes: GPX4

9. (No8)
   2.9026e-07 prot_P32119 + pmet_HMR_4120 → GSSG + 2 H2O  (extracellular)
   Genes: PRDX2

10. (No9)
   4.1459e-07 prot_P18283 + pmet_HMR_4120 → GSSG + 2 H2O  (extracellular)
   Genes: GPX2

11. (No10)
   4.1459e-07 prot_P59796 + pmet_HMR_4120 → GSSG + 2 H2O  (extracellular)
   Genes: GPX6

12. (No11)
   4.1459e-07 prot_P22352 + pmet_HMR_4120 → GSSG + 2 H2O  (extracellular)
   Genes: GPX3

13. (No12)
   4.1459e-07 prot_O75715 + pmet_HMR_4120 → GSSG + 2 H2O  (extracellular)
   Genes: GPX5

14. (No13)
   4.1459e-07 prot_P07203 + pmet_HMR_4120 → GSSG + 2 H2O  (extracellular)
   Genes: GPX1

15. (arm)
   GSH + H2O → pmet_HMR_4176  (extracellular)
   Genes: GGT5 or GGT1 or GGTLC2 or GGT7 or ENSG00000133475 or GGT6 or GGTLC3

16. (No1)
   2.4155e-07 prot_P36269 + pmet_HMR_4176 → cys-gly + glutamate  (extracellular)
   Genes: GGT5

17. (arm)
   cys-gly + H2O → pmet_HMR_4329  (extracellular)
   Genes: LAP3 or NPEPPS or ANPEP

18. (No1)
   2.3481e-06 prot_P28838 + pmet_HMR_4329 → cysteine + glycine  (extracellular)
   Genes: LAP3

19. (No2)
   1.9701e-06 prot_P55786 + pmet_HMR_4329 → cysteine + glycine  (extracellular)
   Genes: NPEPPS

20. (No3)
   9.1676e-07 prot_P15144 + pmet_HMR_4329 → cysteine + glycine  (extracellular)
   Genes: ANPEP

21. (No2)
   2.4155e-07 prot_P19440 + pmet_HMR_4176 → cys-gly + glutamate  (extracellular)
   Genes: GGT1

22. (No3)
   2.4155e-07 prot_Q14390 + pmet_HMR_4176 → cys-gly + glutamate  (extracellular)
   Genes: GGTLC2

23. (No4)
   2.4155e-07 prot_Q9UJ14 + pmet_HMR_4176 → cys-gly + glutamate  (extracellular)
   Genes: GGT7

24. (No5)
   2.4155e-07 prot_P36268 + pmet_HMR_4176 → cys-gly + glutamate  (extracellular)
   Genes: ENSG00000133475

25. (No6)
   2.4155e-07 prot_Q6P531 + pmet_HMR_4176 → cys-gly + glutamate  (extracellular)
   Genes: GGT6

26. (No7)
   2.4155e-07 prot_B5MD39 + pmet_HMR_4176 → cys-gly + glutamate  (extracellular)
   Genes: GGTLC3

27. (No1)
   GSSG [cytosol] + H+ [cytosol] + NADH [cytosol] + 1.3228e-06 prot_P00390 [extracellular] → 2 GSH [cytosol] + NAD+ [cytosol]
   Genes: GSR

28. (arm)
   2 GSH + H2O2 → pmet_HMR_4116  (cytosol)
   Genes: GPX7 or PRDX1 or PRDX6 or PRDX5 or GPX8 or PRDX3 or GPX4 or PRDX2 or GPX2 or GPX6 or GPX3 or GPX5 or GPX1

29. (No1)
   pmet_HMR_4116 [cytosol] + 4.1459e-07 prot_Q96SL4 [extracellular] → GSSG [cytosol] + 2 H2O [cytosol]
   Genes: GPX7

30. (No2)
   pmet_HMR_4116 [cytosol] + 2.9026e-07 prot_Q06830 [extracellular] → GSSG [cytosol] + 2 H2O [cytosol]
   Genes: PRDX1

31. (No3)
   2.9026e-07 prot_P30041 [extracellular] + pmet_HMR_4116 [cytosol] → GSSG [cytosol] + 2 H2O [cytosol]
   Genes: PRDX6

32. (No4)
   pmet_HMR_4116 [cytosol] + 2.9026e-07 prot_P30044 [extracellular] → GSSG [cytosol] + 2 H2O [cytosol]
   Genes: PRDX5

33. (No5)
   pmet_HMR_4116 [cytosol] + 4.1459e-07 prot_Q8TED1 [extracellular] → GSSG [cytosol] + 2 H2O [cytosol]
   Genes: GPX8

34. (No6)
   pmet_HMR_4116 [cytosol] + 2.9026e-07 prot_P30048 [extracellular] → GSSG [cytosol] + 2 H2O [cytosol]
   Genes: PRDX3

35. (No7)
   pmet_HMR_4116 [cytosol] + 3.0525e-06 prot_P36969 [extracellular] → GSSG [cytosol] + 2 H2O [cytosol]
   Genes: GPX4

36. (No8)
   pmet_HMR_4116 [cytosol] + 2.9026e-07 prot_P32119 [extracellular] → GSSG [cytosol] + 2 H2O [cytosol]
   Genes: PRDX2

37. (No9)
   pmet_HMR_4116 [cytosol] + 4.1459e-07 prot_P18283 [extracellular] → GSSG [cytosol] + 2 H2O [cytosol]
   Genes: GPX2

38. (No10)
   pmet_HMR_4116 [cytosol] + 4.1459e-07 prot_P59796 [extracellular] → GSSG [cytosol] + 2 H2O [cytosol]
   Genes: GPX6

39. (No11)
   pmet_HMR_4116 [cytosol] + 4.1459e-07 prot_P22352 [extracellular] → GSSG [cytosol] + 2 H2O [cytosol]
   Genes: GPX3

40. (No12)
   pmet_HMR_4116 [cytosol] + 4.1459e-07 prot_O75715 [extracellular] → GSSG [cytosol] + 2 H2O [cytosol]
   Genes: GPX5

41. (No13)
   pmet_HMR_4116 [cytosol] + 4.1459e-07 prot_P07203 [extracellular] → GSSG [cytosol] + 2 H2O [cytosol]
   Genes: GPX1

42. (arm)
   GSH + H2O → pmet_HMR_4175  (cytosol)
   Genes: GGT5 or GGT1 or GGTLC2 or GGT7 or ENSG00000133475 or GGT6 or GGTLC3

43. (No1)
   2.4155e-07 prot_P36269 [extracellular] + pmet_HMR_4175 [cytosol] → cys-gly [cytosol] + glutamate [cytosol]
   Genes: GGT5

44. (arm)
   cys-gly + H2O → pmet_HMR_4328  (cytosol)
   Genes: LAP3 or NPEPPS or ANPEP

45. (No1)
   pmet_HMR_4328 [cytosol] + 2.3481e-06 prot_P28838 [extracellular] → cysteine [cytosol] + glycine [cytosol]
   Genes: LAP3

46. (No1)
   ATP [cytosol] + cysteine [cytosol] + glutamate [cytosol] + 3.3875e-05 prot_P48506 [extracellular] + 3.3875e-05 prot_P48507 [extracellular] → ADP [cytosol] + gamma-glutamyl-cysteine [cytosol] + H+ [cytosol] + Pi [cytosol]
   Genes: GCLC and GCLM

47. (No1)
   ATP [cytosol] + gamma-glutamyl-cysteine [cytosol] + glycine [cytosol] + 1.7715e-05 prot_P48637 [extracellular] → ADP [cytosol] + GSH [cytosol] + H+ [cytosol] + Pi [cytosol]
   Genes: GSS

48. (arm)
   alanine + GSH → pmet_HMR_8769  (cytosol)
   Genes: GGT5 or GGT1 or GGTLC2 or GGT7 or ENSG00000133475 or GGTLC1 or GGT6

49. (No1)
   2.4155e-07 prot_P36269 [extracellular] + pmet_HMR_8769 [cytosol] → (5-L-glutamyl)-L-amino acid [extracellular] + cys-gly [extracellular]
   Genes: GGT5

50. (arm)
   (5-L-glutamyl)-L-amino acid → pmet_HMR_8770  (extracellular)
   Genes: GGCT or GGACT

51. (No1)
   1.5179e-05 prot_O75223 [extracellular] + pmet_HMR_8770 [extracellular] → 5-oxoproline [cytosol] + alanine [cytosol]
   Genes: GGCT

52. (No1)
   5-oxoproline [cytosol] + ATP [cytosol] + 2 H2O [cytosol] + 0.0023742 prot_O14841 [extracellular] → ADP [cytosol] + glutamate [cytosol] + H+ [cytosol] + Pi [cytosol]
   Genes: OPLAH

53. (No2)
   1.5179e-05 prot_Q9BVM4 [extracellular] + pmet_HMR_8770 [extracellular] → 5-oxoproline [cytosol] + alanine [cytosol]
   Genes: GGACT

54. (No2)
   2.4155e-07 prot_P19440 [extracellular] + pmet_HMR_8769 [cytosol] → (5-L-glutamyl)-L-amino acid [extracellular] + cys-gly [extracellular]
   Genes: GGT1

55. (No3)
   2.4155e-07 prot_Q14390 [extracellular] + pmet_HMR_8769 [cytosol] → (5-L-glutamyl)-L-amino acid [extracellular] + cys-gly [extracellular]
   Genes: GGTLC2

56. (No4)
   2.4155e-07 prot_Q9UJ14 [extracellular] + pmet_HMR_8769 [cytosol] → (5-L-glutamyl)-L-amino acid [extracellular] + cys-gly [extracellular]
   Genes: GGT7

57. (No5)
   2.4155e-07 prot_P36268 [extracellular] + pmet_HMR_8769 [cytosol] → (5-L-glutamyl)-L-amino acid [extracellular] + cys-gly [extracellular]
   Genes: ENSG00000133475

58. (No6)
   pmet_HMR_8769 [cytosol] + 2.4155e-07 prot_Q9BX51 [extracellular] → (5-L-glutamyl)-L-amino acid [extracellular] + cys-gly [extracellular]
   Genes: GGTLC1

59. (No7)
   2.4155e-07 prot_Q6P531 [extracellular] + pmet_HMR_8769 [cytosol] → (5-L-glutamyl)-L-amino acid [extracellular] + cys-gly [extracellular]
   Genes: GGT6

60. (arm)
   gamma-glutamyl-cysteine → pmet_HMR_4708  (cytosol)
   Genes: GGCT or GGACT

61. (No1)
   1.5179e-05 prot_O75223 [extracellular] + pmet_HMR_4708 [cytosol] → 5-oxoproline [cytosol] + cysteine [cytosol]
   Genes: GGCT

62. (No2)
   1.5179e-05 prot_Q9BVM4 [extracellular] + pmet_HMR_4708 [cytosol] → 5-oxoproline [cytosol] + cysteine [cytosol]
   Genes: GGACT

63. (No2)
   pmet_HMR_4328 [cytosol] + 1.9701e-06 prot_P55786 [extracellular] → cysteine [cytosol] + glycine [cytosol]
   Genes: NPEPPS

64. (No3)
   pmet_HMR_4328 [cytosol] + 9.1676e-07 prot_P15144 [extracellular] → cysteine [cytosol] + glycine [cytosol]
   Genes: ANPEP

65. (No2)
   2.4155e-07 prot_P19440 [extracellular] + pmet_HMR_4175 [cytosol] → cys-gly [cytosol] + glutamate [cytosol]
   Genes: GGT1

66. (No3)
   2.4155e-07 prot_Q14390 [extracellular] + pmet_HMR_4175 [cytosol] → cys-gly [cytosol] + glutamate [cytosol]
   Genes: GGTLC2

67. (No4)
   2.4155e-07 prot_Q9UJ14 [extracellular] + pmet_HMR_4175 [cytosol] → cys-gly [cytosol] + glutamate [cytosol]
   Genes: GGT7

68. (No5)
   2.4155e-07 prot_P36268 [extracellular] + pmet_HMR_4175 [cytosol] → cys-gly [cytosol] + glutamate [cytosol]
   Genes: ENSG00000133475

69. (No6)
   2.4155e-07 prot_Q6P531 [extracellular] + pmet_HMR_4175 [cytosol] → cys-gly [cytosol] + glutamate [cytosol]
   Genes: GGT6

70. (No7)
   2.4155e-07 prot_B5MD39 [extracellular] + pmet_HMR_4175 [cytosol] → cys-gly [cytosol] + glutamate [cytosol]
   Genes: GGTLC3

71. (No1)
   GSSG [mitochondria] + H+ [mitochondria] + NADH [mitochondria] + 1.3228e-06 prot_P00390 [extracellular] → 2 GSH [mitochondria] + NAD+ [mitochondria]
   Genes: GSR

72. (arm)
   2 GSH + H2O2 → pmet_HMR_4121  (mitochondria)
   Genes: GPX7 or PRDX1 or PRDX6 or PRDX5 or GPX8 or PRDX3 or GPX4 or PRDX2 or GPX2 or GPX6 or GPX3 or GPX5 or GPX1

73. (No1)
   4.1459e-07 prot_Q96SL4 [extracellular] + pmet_HMR_4121 [mitochondria] → GSSG [mitochondria] + 2 H2O [mitochondria]
   Genes: GPX7

74. (No2)
   2.9026e-07 prot_Q06830 [extracellular] + pmet_HMR_4121 [mitochondria] → GSSG [mitochondria] + 2 H2O [mitochondria]
   Genes: PRDX1

75. (No3)
   2.9026e-07 prot_P30041 [extracellular] + pmet_HMR_4121 [mitochondria] → GSSG [mitochondria] + 2 H2O [mitochondria]
   Genes: PRDX6

76. (No4)
   2.9026e-07 prot_P30044 [extracellular] + pmet_HMR_4121 [mitochondria] → GSSG [mitochondria] + 2 H2O [mitochondria]
   Genes: PRDX5

77. (No5)
   4.1459e-07 prot_Q8TED1 [extracellular] + pmet_HMR_4121 [mitochondria] → GSSG [mitochondria] + 2 H2O [mitochondria]
   Genes: GPX8

78. (No6)
   2.9026e-07 prot_P30048 [extracellular] + pmet_HMR_4121 [mitochondria] → GSSG [mitochondria] + 2 H2O [mitochondria]
   Genes: PRDX3

79. (No7)
   3.0525e-06 prot_P36969 [extracellular] + pmet_HMR_4121 [mitochondria] → GSSG [mitochondria] + 2 H2O [mitochondria]
   Genes: GPX4

80. (No8)
   2.9026e-07 prot_P32119 [extracellular] + pmet_HMR_4121 [mitochondria] → GSSG [mitochondria] + 2 H2O [mitochondria]
   Genes: PRDX2

81. (No9)
   4.1459e-07 prot_P18283 [extracellular] + pmet_HMR_4121 [mitochondria] → GSSG [mitochondria] + 2 H2O [mitochondria]
   Genes: GPX2

82. (No10)
   4.1459e-07 prot_P59796 [extracellular] + pmet_HMR_4121 [mitochondria] → GSSG [mitochondria] + 2 H2O [mitochondria]
   Genes: GPX6

83. (No11)
   4.1459e-07 prot_P22352 [extracellular] + pmet_HMR_4121 [mitochondria] → GSSG [mitochondria] + 2 H2O [mitochondria]
   Genes: GPX3

84. (No12)
   4.1459e-07 prot_O75715 [extracellular] + pmet_HMR_4121 [mitochondria] → GSSG [mitochondria] + 2 H2O [mitochondria]
   Genes: GPX5

85. (No13)
   4.1459e-07 prot_P07203 [extracellular] + pmet_HMR_4121 [mitochondria] → GSSG [mitochondria] + 2 H2O [mitochondria]
   Genes: GPX1

86. (No1)
   formylglutathione [cytosol] + H+ [cytosol] + NADH [cytosol] + 5.4466e-07 prot_P11766 [extracellular] → hydroxymethylglutathione [cytosol] + NAD+ [cytosol]
   Genes: ADH5

87. (reversible) (No1)
   hydroxymethylglutathione [cytosol] + NAD+ [cytosol] + 1.5288e-07 prot_P11766 [extracellular] → formylglutathione [cytosol] + H+ [cytosol] + NADH [cytosol]
   Genes: ADH5

88. (No1)
   formylglutathione [cytosol] + H2O [cytosol] + 4.9374e-08 prot_P10768 [extracellular] → formate [cytosol] + GSH [cytosol] + H+ [cytosol]
   Genes: ESD

Genes: GSR, OPLAH, ADH5, ESD, GPX7, PRDX1, PRDX6, PRDX5, GPX8, PRDX3, GPX4, PRDX2, GPX2, GPX6, GPX3, GPX5, GPX1, GGT5, GGT1, GGTLC2, GGT7, ENSG00000133475, GGT6, GGTLC3, GCLC, GCLM, GSS, LAP3, NPEPPS, ANPEP, GGCT, GGACT, GGTLC1

Subsystem: Glutathione metabolism